One subsystem of Mus musculus (SchroederLabWSU/ecMMU1868-TPS), a genome-scale metabolic model of Mus musculus: 6163 reactions and 291 genes (part 20 of 33).

3253. Adrenaline (epinephrine) transport, uniport
   Adrenaline [extracellular] => Adrenaline [cytoplasm]
   MetaNetX MNXR95489

3254. Adrenaline Secretion via Secretory Vesicle (ATP Driven)
   Adrenaline [cytoplasm] + ATP [cytoplasm] + H2O [cytoplasm] => ADP [cytoplasm] + Adrenaline [extracellular] + H+ [cytoplasm] + Orthophosphate [cytoplasm]
   Genes: Slc18a2

3255. Adrenaline (epinephrine) transport, uniport (reversible)
   Adrenaline [cytoplasm] => Adrenaline [extracellular]
   MetaNetX MNXR95489

3256. Fatty acid transport via diffusion
   Adrenic Acid [extracellular] => Adrenic Acid [cytoplasm]
   MetaNetX MNXR95490

3257. Fatty acid transport via diffusion (reversible)
   Adrenic Acid [cytoplasm] => Adrenic Acid [extracellular]
   MetaNetX MNXR95490

3258. Fatty acid electroneutral transport (reversible)
   Adrenic Acid [extracellular] + Sodium [extracellular] => Adrenic Acid [cytoplasm] + Sodium [cytoplasm]
   Genes: Slc27a5
   MetaNetX MNXR99455

3259. Fatty acid electroneutral transport
   Adrenic Acid [cytoplasm] + Sodium [cytoplasm] => Adrenic Acid [extracellular] + Sodium [extracellular]
   Genes: Slc27a5
   MetaNetX MNXR99455

3260. Fatty acid electroneutral transport (reversible)
   Adrenic Acid [extracellular] + Sodium [extracellular] => Adrenic Acid [cytoplasm] + Sodium [cytoplasm]
   Genes: Slc27a2
   MetaNetX MNXR99455

3261. Fatty acid electroneutral transport
   Adrenic Acid [cytoplasm] + Sodium [cytoplasm] => Adrenic Acid [extracellular] + Sodium [extracellular]
   Genes: Slc27a2
   MetaNetX MNXR99455

3262. HMR 0415
   Adrenic Acid [cytoplasm] + ATP [cytoplasm] + H2O [cytoplasm] => ADP [cytoplasm] + Adrenic Acid [extracellular] + H+ [cytoplasm] + Orthophosphate [cytoplasm]
   Genes: Abca1

3263. Xenobiotic transport
   Aflatoxin B1 [extracellular] => Aflatoxin B1 [cytoplasm]
   MetaNetX MNXR95503

3264. Xenobiotic transport (reversible)
   Aflatoxin B1 [cytoplasm] => Aflatoxin B1 [extracellular]
   MetaNetX MNXR95503

3265. Transport of Agmatinium into Extracellular Space
   Agmatine [cytoplasm] => Agmatine [extracellular]
   Genes: Slc22a2

3266. Transport of Agmatinium into Extracellular Space (reversible)
   Agmatine [extracellular] => Agmatine [cytoplasm]
   Genes: Slc22a2

3267. Transport of 3Alpha-Hydroxy-5Beta-Androstan-17-One, Extracellular
   3Alpha-Hydroxy-5Beta-Androstan-17-One [cytoplasm] + ATP [cytoplasm] + H2O [cytoplasm] => ADP [cytoplasm] + 3Alpha-Hydroxy-5Beta-Androstan-17-One [extracellular] + H+ [cytoplasm] + Orthophosphate [cytoplasm]
   Genes: Abcb1b

3268. HMR 9178 (reversible)
   3Alpha-Hydroxy-5Beta-Androstan-17-One [extracellular] => 3Alpha-Hydroxy-5Beta-Androstan-17-One [cytoplasm]

3269. HMR 9178
   3Alpha-Hydroxy-5Beta-Androstan-17-One [cytoplasm] => 3Alpha-Hydroxy-5Beta-Androstan-17-One [extracellular]

3270. Transport of 5-amino-1-(5-phospho-D-ribosyl)imidazole-4-carboxamide(2-)
   5-Amino-1-(5-Phospho-D-Ribosyl)Imidazole-4-Carboxamide [extracellular] => 5-Amino-1-(5-Phospho-D-Ribosyl)Imidazole-4-Carboxamide [cytoplasm]
   MetaNetX MNXR95641

3271. Transport of 5-amino-1-(5-phospho-D-ribosyl)imidazole-4-carboxamide(2-) (reversible)
   5-Amino-1-(5-Phospho-D-Ribosyl)Imidazole-4-Carboxamide [cytoplasm] => 5-Amino-1-(5-Phospho-D-Ribosyl)Imidazole-4-Carboxamide [extracellular]
   MetaNetX MNXR95641

3272. 1-Alkyl 2-Acylglycerol 3-Phosphocholine Transport
   1-Alkyl 2-Lysoglycerol 3-Phosphocholine [cytoplasm] + ATP [cytoplasm] + H2O [cytoplasm] => ADP [cytoplasm] + 1-Alkyl 2-Lysoglycerol 3-Phosphocholine [extracellular] + H+ [cytoplasm] + Orthophosphate [cytoplasm]
   Genes: Abcb4

3273. 1-Alkyl 2-Acylglycerol 3-Phosphocholine Transport, Vescicular
   1-Alkyl 2-Lysoglycerol 3-Phosphocholine [extracellular] => 1-Alkyl 2-Lysoglycerol 3-Phosphocholine [cytoplasm]
   MetaNetX MNXR95650

3274. 1-Alkyl 2-Acylglycerol 3-Phosphocholine Transport
   1-Alkyl 2-Lysoglycerol 3-Phosphocholine [cytoplasm] + ATP [cytoplasm] + H2O [cytoplasm] => ADP [cytoplasm] + 1-Alkyl 2-Lysoglycerol 3-Phosphocholine [extracellular] + H+ [cytoplasm] + Orthophosphate [cytoplasm]
   Genes: Abca1

3275. 1-Alkyl 2-Acylglycerol 3-Phosphocholine Transport
   1-Alkyl 2-Lysoglycerol 3-Phosphocholine [cytoplasm] + ATP [cytoplasm] + H2O [cytoplasm] => ADP [cytoplasm] + 1-Alkyl 2-Lysoglycerol 3-Phosphocholine [extracellular] + H+ [cytoplasm] + Orthophosphate [cytoplasm]
   Genes: Atp8b1

3276. 1-Alkyl 2-Acylglycerol 3-Phosphocholine Transport
   1-Alkyl 2-Lysoglycerol 3-Phosphocholine [cytoplasm] + ATP [cytoplasm] + H2O [cytoplasm] => ADP [cytoplasm] + 1-Alkyl 2-Lysoglycerol 3-Phosphocholine [extracellular] + H+ [cytoplasm] + Orthophosphate [cytoplasm]
   Genes: Atp8b2

3277. 1-Alkyl 2-Acylglycerol 3-Phosphocholine Transport
   1-Alkyl 2-Lysoglycerol 3-Phosphocholine [cytoplasm] + ATP [cytoplasm] + H2O [cytoplasm] => ADP [cytoplasm] + 1-Alkyl 2-Lysoglycerol 3-Phosphocholine [extracellular] + H+ [cytoplasm] + Orthophosphate [cytoplasm]
   Genes: Atp10a

3278. Transport of AlaArgCys, Extracellular
   Alanyl-Arginyl-Cysteine [extracellular] + H+ [extracellular] => Alanyl-Arginyl-Cysteine [cytoplasm] + H+ [cytoplasm]
   Genes: Slc15a1

3279. Transport of AlaArgCys, Extracellular (reversible)
   Alanyl-Arginyl-Cysteine [cytoplasm] + H+ [cytoplasm] => Alanyl-Arginyl-Cysteine [extracellular] + H+ [extracellular]
   Genes: Slc15a1

3280. Transport of AlaArgCys, Extracellular
   Alanyl-Arginyl-Cysteine [extracellular] + H+ [extracellular] => Alanyl-Arginyl-Cysteine [cytoplasm] + H+ [cytoplasm]
   Genes: Slc15a2

3281. Transport of AlaArgCys, Extracellular (reversible)
   Alanyl-Arginyl-Cysteine [cytoplasm] + H+ [cytoplasm] => Alanyl-Arginyl-Cysteine [extracellular] + H+ [extracellular]
   Genes: Slc15a2

3282. Transport of AlaArgGly, Extracellular
   Alanyl-Arginyl-Glycine [extracellular] + H+ [extracellular] => Alanyl-Arginyl-Glycine [cytoplasm] + H+ [cytoplasm]
   Genes: Slc15a1

3283. Transport of AlaArgGly, Extracellular (reversible)
   Alanyl-Arginyl-Glycine [cytoplasm] + H+ [cytoplasm] => Alanyl-Arginyl-Glycine [extracellular] + H+ [extracellular]
   Genes: Slc15a1

3284. Transport of AlaArgGly, Extracellular
   Alanyl-Arginyl-Glycine [extracellular] + H+ [extracellular] => Alanyl-Arginyl-Glycine [cytoplasm] + H+ [cytoplasm]
   Genes: Slc15a2

3285. Transport of AlaArgGly, Extracellular (reversible)
   Alanyl-Arginyl-Glycine [cytoplasm] + H+ [cytoplasm] => Alanyl-Arginyl-Glycine [extracellular] + H+ [extracellular]
   Genes: Slc15a2

3286. Transport of AlaAsnLeu, Extracellular
   Alanyl-Asparaginyl-Leucine [extracellular] + H+ [extracellular] => Alanyl-Asparaginyl-Leucine [cytoplasm] + H+ [cytoplasm]
   Genes: Slc15a1

3287. Transport of AlaAsnLeu, Extracellular (reversible)
   Alanyl-Asparaginyl-Leucine [cytoplasm] + H+ [cytoplasm] => Alanyl-Asparaginyl-Leucine [extracellular] + H+ [extracellular]
   Genes: Slc15a1

3288. Transport of AlaAsnLeu, Extracellular
   Alanyl-Asparaginyl-Leucine [extracellular] + H+ [extracellular] => Alanyl-Asparaginyl-Leucine [cytoplasm] + H+ [cytoplasm]
   Genes: Slc15a2

3289. Transport of AlaAsnLeu, Extracellular (reversible)
   Alanyl-Asparaginyl-Leucine [cytoplasm] + H+ [cytoplasm] => Alanyl-Asparaginyl-Leucine [extracellular] + H+ [extracellular]
   Genes: Slc15a2

3290. Transport of AlaGlyLys, Extracellular
   Alanyl-Glycyl-Lysine [extracellular] + H+ [extracellular] => Alanyl-Glycyl-Lysine [cytoplasm] + H+ [cytoplasm]
   Genes: Slc15a1

3291. Transport of AlaGlyLys, Extracellular (reversible)
   Alanyl-Glycyl-Lysine [cytoplasm] + H+ [cytoplasm] => Alanyl-Glycyl-Lysine [extracellular] + H+ [extracellular]
   Genes: Slc15a1

3292. Transport of AlaGlyLys, Extracellular
   Alanyl-Glycyl-Lysine [extracellular] + H+ [extracellular] => Alanyl-Glycyl-Lysine [cytoplasm] + H+ [cytoplasm]
   Genes: Slc15a2

3293. Transport of AlaGlyLys, Extracellular (reversible)
   Alanyl-Glycyl-Lysine [cytoplasm] + H+ [cytoplasm] => Alanyl-Glycyl-Lysine [extracellular] + H+ [extracellular]
   Genes: Slc15a2

3294. Transport of AlaHisAla, Extracellular
   Alanyl-Histidyl-Alanine [extracellular] + H+ [extracellular] => Alanyl-Histidyl-Alanine [cytoplasm] + H+ [cytoplasm]
   Genes: Slc15a1

3295. Transport of AlaHisAla, Extracellular (reversible)
   Alanyl-Histidyl-Alanine [cytoplasm] + H+ [cytoplasm] => Alanyl-Histidyl-Alanine [extracellular] + H+ [extracellular]
   Genes: Slc15a1

3296. Transport of AlaHisAla, Extracellular
   Alanyl-Histidyl-Alanine [extracellular] + H+ [extracellular] => Alanyl-Histidyl-Alanine [cytoplasm] + H+ [cytoplasm]
   Genes: Slc15a2

3297. Transport of AlaHisAla, Extracellular (reversible)
   Alanyl-Histidyl-Alanine [cytoplasm] + H+ [cytoplasm] => Alanyl-Histidyl-Alanine [extracellular] + H+ [extracellular]
   Genes: Slc15a2

3298. Transport of AlaLysThr, Extracellular
   Alanyl-Lysine-Threonine [extracellular] + H+ [extracellular] => Alanyl-Lysine-Threonine [cytoplasm] + H+ [cytoplasm]
   Genes: Slc15a1

3299. Transport of AlaLysThr, Extracellular (reversible)
   Alanyl-Lysine-Threonine [cytoplasm] + H+ [cytoplasm] => Alanyl-Lysine-Threonine [extracellular] + H+ [extracellular]
   Genes: Slc15a1

3300. Transport of AlaLysThr, Extracellular
   Alanyl-Lysine-Threonine [extracellular] + H+ [extracellular] => Alanyl-Lysine-Threonine [cytoplasm] + H+ [cytoplasm]
   Genes: Slc15a2

3301. Transport of AlaLysThr, Extracellular (reversible)
   Alanyl-Lysine-Threonine [cytoplasm] + H+ [cytoplasm] => Alanyl-Lysine-Threonine [extracellular] + H+ [extracellular]
   Genes: Slc15a2

3302. Aldosterone transport
   Aldosterone [cytoplasm] => Aldosterone [extracellular]
   MetaNetX MNXR95763

3303. Aldosterone transport (reversible)
   Aldosterone [extracellular] => Aldosterone [cytoplasm]
   MetaNetX MNXR95763

3304. Allantoin irreversible uniport
   Allantoin [extracellular] => Allantoin [cytoplasm]
   MetaNetX MNXR95771

3305. Allantoin irreversible uniport (reversible)
   Allantoin [cytoplasm] => Allantoin [extracellular]
   MetaNetX MNXR95771

3306. Assumed Passive Diffusion into Extracellular Space
   S-Adenosylmethioninamine [cytoplasm] => S-Adenosylmethioninamine [extracellular]

3307. Assumed Passive Diffusion into Extracellular Space (reversible)
   S-Adenosylmethioninamine [extracellular] => S-Adenosylmethioninamine [cytoplasm]

3308. Transport of S-Adenosyl-L-Methionine, Paracellular Transport
   S-Adenosyl-L-Methionine [cytoplasm] => S-Adenosyl-L-Methionine [extracellular]

3309. Transport of S-Adenosyl-L-Methionine, Paracellular Transport (reversible)
   S-Adenosyl-L-Methionine [extracellular] => S-Adenosyl-L-Methionine [cytoplasm]

3310. Secretion of 19-Hydroxyandrost-4-Ene-3, 17-Dione
   19-Hydroxyandrost-4-Ene-3,17-Dione [cytoplasm] => 19-Hydroxyandrost-4-Ene-3,17-Dione [extracellular]

3311. Secretion of 19-Hydroxyandrost-4-Ene-3, 17-Dione (reversible)
   19-Hydroxyandrost-4-Ene-3,17-Dione [extracellular] => 19-Hydroxyandrost-4-Ene-3,17-Dione [cytoplasm]

3312. Androsterone transport
   Androsterone [extracellular] => Androsterone [cytoplasm]
   MetaNetX MNXR95838

3313. Androsterone transport (reversible)
   Androsterone [cytoplasm] => Androsterone [extracellular]
   MetaNetX MNXR95838

3314. Transport of anthranilate
   Anthranilate [extracellular] => Anthranilate [cytoplasm]
   MetaNetX MNXR95845

3315. Transport of anthranilate (reversible)
   Anthranilate [cytoplasm] => Anthranilate [extracellular]
   MetaNetX MNXR95845

3316. Xenobiotic transport
   Antipyrine [extracellular] => Antipyrine [cytoplasm]
   MetaNetX MNXR95847

3317. Xenobiotic transport (reversible)
   Antipyrine [cytoplasm] => Antipyrine [extracellular]
   MetaNetX MNXR95847

3318. Xenobiotic transport
   Alpha-Pinene Oxide [extracellular] => Alpha-Pinene Oxide [cytoplasm]
   MetaNetX MNXR95884

3319. Xenobiotic transport (reversible)
   Alpha-Pinene Oxide [cytoplasm] => Alpha-Pinene Oxide [extracellular]
   MetaNetX MNXR95884

3320. Xenobiotic transport
   (+)-Alpha-Pinene [extracellular] => (+)-Alpha-Pinene [cytoplasm]
   MetaNetX MNXR95896

3321. Xenobiotic transport (reversible)
   (+)-Alpha-Pinene [cytoplasm] => (+)-Alpha-Pinene [extracellular]
   MetaNetX MNXR95896

3322. L arabinoase extracellular transport
   L-Arabinose [extracellular] => L-Arabinose [cytoplasm]
   MetaNetX MNXR95913

3323. L arabinoase extracellular transport (reversible)
   L-Arabinose [cytoplasm] => L-Arabinose [extracellular]
   MetaNetX MNXR95913

3324. Uptake of arachidate by the enterocytes
   Arachidic Acid [extracellular] + ATP [cytoplasm] + CoA [cytoplasm] => AMP [cytoplasm] + Arachidoyl Coenzyme A [cytoplasm] + Diphosphate [cytoplasm]
   MetaNetX MNXR95919

3325. Fatty acid transport via diffusion
   Arachidic Acid [extracellular] => Arachidic Acid [cytoplasm]
   MetaNetX MNXR95921

3326. Fatty acid transport via diffusion (reversible)
   Arachidic Acid [cytoplasm] => Arachidic Acid [extracellular]
   MetaNetX MNXR95921

3327. Fatty acid electroneutral transport (reversible)
   Arachidic Acid [extracellular] + Sodium [extracellular] => Arachidic Acid [cytoplasm] + Sodium [cytoplasm]
   Genes: Slc27a5
   MetaNetX MNXR99453

3328. Fatty acid electroneutral transport
   Arachidic Acid [cytoplasm] + Sodium [cytoplasm] => Arachidic Acid [extracellular] + Sodium [extracellular]
   Genes: Slc27a5
   MetaNetX MNXR99453

3329. HMR 0287
   Arachidic Acid [cytoplasm] + ATP [cytoplasm] + H2O [cytoplasm] => ADP [cytoplasm] + Arachidic Acid [extracellular] + H+ [cytoplasm] + Orthophosphate [cytoplasm]
   Genes: Abca1

3330. Transport of ArgAlaAla, Extracellular
   Arginyl-Alanyl-Alanine [extracellular] + H+ [extracellular] => Arginyl-Alanyl-Alanine [cytoplasm] + H+ [cytoplasm]
   Genes: Slc15a1

3331. Transport of ArgAlaAla, Extracellular (reversible)
   Arginyl-Alanyl-Alanine [cytoplasm] + H+ [cytoplasm] => Arginyl-Alanyl-Alanine [extracellular] + H+ [extracellular]
   Genes: Slc15a1

3332. Transport of ArgAlaAla, Extracellular
   Arginyl-Alanyl-Alanine [extracellular] + H+ [extracellular] => Arginyl-Alanyl-Alanine [cytoplasm] + H+ [cytoplasm]
   Genes: Slc15a2

3333. Transport of ArgAlaAla, Extracellular (reversible)
   Arginyl-Alanyl-Alanine [cytoplasm] + H+ [cytoplasm] => Arginyl-Alanyl-Alanine [extracellular] + H+ [extracellular]
   Genes: Slc15a2

3334. Transport of ArgAlaPhe, Extracellular
   Arginyl-Alanine-Phenylalanine [extracellular] + H+ [extracellular] => Arginyl-Alanine-Phenylalanine [cytoplasm] + H+ [cytoplasm]
   Genes: Slc15a1

3335. Transport of ArgAlaPhe, Extracellular (reversible)
   Arginyl-Alanine-Phenylalanine [cytoplasm] + H+ [cytoplasm] => Arginyl-Alanine-Phenylalanine [extracellular] + H+ [extracellular]
   Genes: Slc15a1

3336. Transport of ArgAlaPhe, Extracellular
   Arginyl-Alanine-Phenylalanine [extracellular] + H+ [extracellular] => Arginyl-Alanine-Phenylalanine [cytoplasm] + H+ [cytoplasm]
   Genes: Slc15a2

3337. Transport of ArgAlaPhe, Extracellular (reversible)
   Arginyl-Alanine-Phenylalanine [cytoplasm] + H+ [cytoplasm] => Arginyl-Alanine-Phenylalanine [extracellular] + H+ [extracellular]
   Genes: Slc15a2

3338. Transport of ArgAlaThr, Extracellular
   Arginyl-Alanyl-Threonine [extracellular] + H+ [extracellular] => Arginyl-Alanyl-Threonine [cytoplasm] + H+ [cytoplasm]
   Genes: Slc15a1

3339. Transport of ArgAlaThr, Extracellular (reversible)
   Arginyl-Alanyl-Threonine [cytoplasm] + H+ [cytoplasm] => Arginyl-Alanyl-Threonine [extracellular] + H+ [extracellular]
   Genes: Slc15a1

3340. Transport of ArgAlaThr, Extracellular
   Arginyl-Alanyl-Threonine [extracellular] + H+ [extracellular] => Arginyl-Alanyl-Threonine [cytoplasm] + H+ [cytoplasm]
   Genes: Slc15a2

3341. Transport of ArgAlaThr, Extracellular (reversible)
   Arginyl-Alanyl-Threonine [cytoplasm] + H+ [cytoplasm] => Arginyl-Alanyl-Threonine [extracellular] + H+ [extracellular]
   Genes: Slc15a2

3342. Transport of ArgArgLys, Extracellular
   Arginyl-Arginyl-Lysine [extracellular] + H+ [extracellular] => Arginyl-Arginyl-Lysine [cytoplasm] + H+ [cytoplasm]
   Genes: Slc15a1

3343. Transport of ArgArgLys, Extracellular (reversible)
   Arginyl-Arginyl-Lysine [cytoplasm] + H+ [cytoplasm] => Arginyl-Arginyl-Lysine [extracellular] + H+ [extracellular]
   Genes: Slc15a1

3344. Transport of ArgArgLys, Extracellular
   Arginyl-Arginyl-Lysine [extracellular] + H+ [extracellular] => Arginyl-Arginyl-Lysine [cytoplasm] + H+ [cytoplasm]
   Genes: Slc15a2

3345. Transport of ArgArgLys, Extracellular (reversible)
   Arginyl-Arginyl-Lysine [cytoplasm] + H+ [cytoplasm] => Arginyl-Arginyl-Lysine [extracellular] + H+ [extracellular]
   Genes: Slc15a2

3346. Transport of ArgArgMet, Extracellular
   Arginyl-Arginyl-Metheonine [extracellular] + H+ [extracellular] => Arginyl-Arginyl-Metheonine [cytoplasm] + H+ [cytoplasm]
   Genes: Slc15a1

3347. Transport of ArgArgMet, Extracellular (reversible)
   Arginyl-Arginyl-Metheonine [cytoplasm] + H+ [cytoplasm] => Arginyl-Arginyl-Metheonine [extracellular] + H+ [extracellular]
   Genes: Slc15a1

3348. Transport of ArgArgMet, Extracellular
   Arginyl-Arginyl-Metheonine [extracellular] + H+ [extracellular] => Arginyl-Arginyl-Metheonine [cytoplasm] + H+ [cytoplasm]
   Genes: Slc15a2

3349. Transport of ArgArgMet, Extracellular (reversible)
   Arginyl-Arginyl-Metheonine [cytoplasm] + H+ [cytoplasm] => Arginyl-Arginyl-Metheonine [extracellular] + H+ [extracellular]
   Genes: Slc15a2

3350. Transport of ArgArg, Extracellular
   Arginyl-Arginine [extracellular] + H+ [extracellular] => Arginyl-Arginine [cytoplasm] + H+ [cytoplasm]
   Genes: Slc15a1

3351. Transport of ArgArg, Extracellular (reversible)
   Arginyl-Arginine [cytoplasm] + H+ [cytoplasm] => Arginyl-Arginine [extracellular] + H+ [extracellular]
   Genes: Slc15a1

3352. Transport of ArgArg, Extracellular
   Arginyl-Arginine [extracellular] + H+ [extracellular] => Arginyl-Arginine [cytoplasm] + H+ [cytoplasm]
   Genes: Slc15a2

3353. Transport of ArgArg, Extracellular (reversible)
   Arginyl-Arginine [cytoplasm] + H+ [cytoplasm] => Arginyl-Arginine [extracellular] + H+ [extracellular]
   Genes: Slc15a2

3354. Transport of ArgCysGly, Extracellular
   Arginyl-Cystinyl-Glycine [extracellular] + H+ [extracellular] => Arginyl-Cystinyl-Glycine [cytoplasm] + H+ [cytoplasm]
   Genes: Slc15a1

3355. Transport of ArgCysGly, Extracellular (reversible)
   Arginyl-Cystinyl-Glycine [cytoplasm] + H+ [cytoplasm] => Arginyl-Cystinyl-Glycine [extracellular] + H+ [extracellular]
   Genes: Slc15a1

3356. Transport of ArgCysGly, Extracellular
   Arginyl-Cystinyl-Glycine [extracellular] + H+ [extracellular] => Arginyl-Cystinyl-Glycine [cytoplasm] + H+ [cytoplasm]
   Genes: Slc15a2

3357. Transport of ArgCysGly, Extracellular (reversible)
   Arginyl-Cystinyl-Glycine [cytoplasm] + H+ [cytoplasm] => Arginyl-Cystinyl-Glycine [extracellular] + H+ [extracellular]
   Genes: Slc15a2

3358. Transport of ArgCysSer, Extracellular
   Arginyl-Cystinyl-Serine [extracellular] + H+ [extracellular] => Arginyl-Cystinyl-Serine [cytoplasm] + H+ [cytoplasm]
   Genes: Slc15a1

3359. Transport of ArgCysSer, Extracellular (reversible)
   Arginyl-Cystinyl-Serine [cytoplasm] + H+ [cytoplasm] => Arginyl-Cystinyl-Serine [extracellular] + H+ [extracellular]
   Genes: Slc15a1

3360. Transport of ArgCysSer, Extracellular
   Arginyl-Cystinyl-Serine [extracellular] + H+ [extracellular] => Arginyl-Cystinyl-Serine [cytoplasm] + H+ [cytoplasm]
   Genes: Slc15a2

3361. Transport of ArgCysSer, Extracellular (reversible)
   Arginyl-Cystinyl-Serine [cytoplasm] + H+ [cytoplasm] => Arginyl-Cystinyl-Serine [extracellular] + H+ [extracellular]
   Genes: Slc15a2

3362. Transport of ArgGluGlu, Extracellular
   Arginyl-Glutamyl-Glutamate [extracellular] + H+ [extracellular] => Arginyl-Glutamyl-Glutamate [cytoplasm] + H+ [cytoplasm]
   Genes: Slc15a1

3363. Transport of ArgGluGlu, Extracellular (reversible)
   Arginyl-Glutamyl-Glutamate [cytoplasm] + H+ [cytoplasm] => Arginyl-Glutamyl-Glutamate [extracellular] + H+ [extracellular]
   Genes: Slc15a1

3364. Transport of ArgGluGlu, Extracellular
   Arginyl-Glutamyl-Glutamate [extracellular] + H+ [extracellular] => Arginyl-Glutamyl-Glutamate [cytoplasm] + H+ [cytoplasm]
   Genes: Slc15a2

3365. Transport of ArgGluGlu, Extracellular (reversible)
   Arginyl-Glutamyl-Glutamate [cytoplasm] + H+ [cytoplasm] => Arginyl-Glutamyl-Glutamate [extracellular] + H+ [extracellular]
   Genes: Slc15a2

3366. Transport of ArgGluPro, Extracellular
   Arginyl-Glutamyl-Proline [extracellular] + H+ [extracellular] => Arginyl-Glutamyl-Proline [cytoplasm] + H+ [cytoplasm]
   Genes: Slc15a1

3367. Transport of ArgGluPro, Extracellular (reversible)
   Arginyl-Glutamyl-Proline [cytoplasm] + H+ [cytoplasm] => Arginyl-Glutamyl-Proline [extracellular] + H+ [extracellular]
   Genes: Slc15a1

3368. Transport of ArgGluPro, Extracellular
   Arginyl-Glutamyl-Proline [extracellular] + H+ [extracellular] => Arginyl-Glutamyl-Proline [cytoplasm] + H+ [cytoplasm]
   Genes: Slc15a2

3369. Transport of ArgGluPro, Extracellular (reversible)
   Arginyl-Glutamyl-Proline [cytoplasm] + H+ [cytoplasm] => Arginyl-Glutamyl-Proline [extracellular] + H+ [extracellular]
   Genes: Slc15a2

3370. Transport of ArgGlyGly, Extracellular
   Arginyl-Glycyl-Glycine [extracellular] + H+ [extracellular] => Arginyl-Glycyl-Glycine [cytoplasm] + H+ [cytoplasm]
   Genes: Slc15a1

3371. Transport of ArgGlyGly, Extracellular (reversible)
   Arginyl-Glycyl-Glycine [cytoplasm] + H+ [cytoplasm] => Arginyl-Glycyl-Glycine [extracellular] + H+ [extracellular]
   Genes: Slc15a1

3372. Transport of ArgGlyGly, Extracellular
   Arginyl-Glycyl-Glycine [extracellular] + H+ [extracellular] => Arginyl-Glycyl-Glycine [cytoplasm] + H+ [cytoplasm]
   Genes: Slc15a2

3373. Transport of ArgGlyGly, Extracellular (reversible)
   Arginyl-Glycyl-Glycine [cytoplasm] + H+ [cytoplasm] => Arginyl-Glycyl-Glycine [extracellular] + H+ [extracellular]
   Genes: Slc15a2

3374. Transport of ArgHisThr, Extracellular
   Arginyl-Histidyl-Threonine [extracellular] + H+ [extracellular] => Arginyl-Histidyl-Threonine [cytoplasm] + H+ [cytoplasm]
   Genes: Slc15a1

3375. Transport of ArgHisThr, Extracellular (reversible)
   Arginyl-Histidyl-Threonine [cytoplasm] + H+ [cytoplasm] => Arginyl-Histidyl-Threonine [extracellular] + H+ [extracellular]
   Genes: Slc15a1

3376. Transport of ArgHisThr, Extracellular
   Arginyl-Histidyl-Threonine [extracellular] + H+ [extracellular] => Arginyl-Histidyl-Threonine [cytoplasm] + H+ [cytoplasm]
   Genes: Slc15a2

3377. Transport of ArgHisThr, Extracellular (reversible)
   Arginyl-Histidyl-Threonine [cytoplasm] + H+ [cytoplasm] => Arginyl-Histidyl-Threonine [extracellular] + H+ [extracellular]
   Genes: Slc15a2

3378. Transport of ArgLeuPhe, Extracellular
   Arginyl-Leucyl-Phenylalanine [extracellular] + H+ [extracellular] => Arginyl-Leucyl-Phenylalanine [cytoplasm] + H+ [cytoplasm]
   Genes: Slc15a1

3379. Transport of ArgLeuPhe, Extracellular (reversible)
   Arginyl-Leucyl-Phenylalanine [cytoplasm] + H+ [cytoplasm] => Arginyl-Leucyl-Phenylalanine [extracellular] + H+ [extracellular]
   Genes: Slc15a1

3380. Transport of ArgLeuPhe, Extracellular
   Arginyl-Leucyl-Phenylalanine [extracellular] + H+ [extracellular] => Arginyl-Leucyl-Phenylalanine [cytoplasm] + H+ [cytoplasm]
   Genes: Slc15a2

3381. Transport of ArgLeuPhe, Extracellular (reversible)
   Arginyl-Leucyl-Phenylalanine [cytoplasm] + H+ [cytoplasm] => Arginyl-Leucyl-Phenylalanine [extracellular] + H+ [extracellular]
   Genes: Slc15a2

3382. Transport of ArgLysAsp, Extracellular
   Arginyl-Lysyl-Aspartate [extracellular] + H+ [extracellular] => Arginyl-Lysyl-Aspartate [cytoplasm] + H+ [cytoplasm]
   Genes: Slc15a1

3383. Transport of ArgLysAsp, Extracellular (reversible)
   Arginyl-Lysyl-Aspartate [cytoplasm] + H+ [cytoplasm] => Arginyl-Lysyl-Aspartate [extracellular] + H+ [extracellular]
   Genes: Slc15a1

3384. Transport of ArgLysAsp, Extracellular
   Arginyl-Lysyl-Aspartate [extracellular] + H+ [extracellular] => Arginyl-Lysyl-Aspartate [cytoplasm] + H+ [cytoplasm]
   Genes: Slc15a2

3385. Transport of ArgLysAsp, Extracellular (reversible)
   Arginyl-Lysyl-Aspartate [cytoplasm] + H+ [cytoplasm] => Arginyl-Lysyl-Aspartate [extracellular] + H+ [extracellular]
   Genes: Slc15a2

3386. Transport of ArgPheArg, Extracellular
   Arginyl-Phenylalanine-Arginine [extracellular] + H+ [extracellular] => Arginyl-Phenylalanine-Arginine [cytoplasm] + H+ [cytoplasm]
   Genes: Slc15a1

3387. Transport of ArgPheArg, Extracellular (reversible)
   Arginyl-Phenylalanine-Arginine [cytoplasm] + H+ [cytoplasm] => Arginyl-Phenylalanine-Arginine [extracellular] + H+ [extracellular]
   Genes: Slc15a1

3388. Transport of ArgPheArg, Extracellular
   Arginyl-Phenylalanine-Arginine [extracellular] + H+ [extracellular] => Arginyl-Phenylalanine-Arginine [cytoplasm] + H+ [cytoplasm]
   Genes: Slc15a2

3389. Transport of ArgPheArg, Extracellular (reversible)
   Arginyl-Phenylalanine-Arginine [cytoplasm] + H+ [cytoplasm] => Arginyl-Phenylalanine-Arginine [extracellular] + H+ [extracellular]
   Genes: Slc15a2

3390. Transport of ArgProMet, Extracellular
   Arginyl-Prolyl-Methionine [extracellular] + H+ [extracellular] => Arginyl-Prolyl-Methionine [cytoplasm] + H+ [cytoplasm]
   Genes: Slc15a1

3391. Transport of ArgProMet, Extracellular (reversible)
   Arginyl-Prolyl-Methionine [cytoplasm] + H+ [cytoplasm] => Arginyl-Prolyl-Methionine [extracellular] + H+ [extracellular]
   Genes: Slc15a1

3392. Transport of ArgProMet, Extracellular
   Arginyl-Prolyl-Methionine [extracellular] + H+ [extracellular] => Arginyl-Prolyl-Methionine [cytoplasm] + H+ [cytoplasm]
   Genes: Slc15a2

3393. Transport of ArgProMet, Extracellular (reversible)
   Arginyl-Prolyl-Methionine [cytoplasm] + H+ [cytoplasm] => Arginyl-Prolyl-Methionine [extracellular] + H+ [extracellular]
   Genes: Slc15a2

3394. Transport of ArgProThr, Extracellular
   Arginyl-Prolyl-Threonine [extracellular] + H+ [extracellular] => Arginyl-Prolyl-Threonine [cytoplasm] + H+ [cytoplasm]
   Genes: Slc15a1

3395. Transport of ArgProThr, Extracellular (reversible)
   Arginyl-Prolyl-Threonine [cytoplasm] + H+ [cytoplasm] => Arginyl-Prolyl-Threonine [extracellular] + H+ [extracellular]
   Genes: Slc15a1

3396. Transport of ArgProThr, Extracellular
   Arginyl-Prolyl-Threonine [extracellular] + H+ [extracellular] => Arginyl-Prolyl-Threonine [cytoplasm] + H+ [cytoplasm]
   Genes: Slc15a2

3397. Transport of ArgProThr, Extracellular (reversible)
   Arginyl-Prolyl-Threonine [cytoplasm] + H+ [cytoplasm] => Arginyl-Prolyl-Threonine [extracellular] + H+ [extracellular]
   Genes: Slc15a2

3398. Transport of ArgSerSer, Extracellular
   Arginyl-Seryl-Serine [extracellular] + H+ [extracellular] => Arginyl-Seryl-Serine [cytoplasm] + H+ [cytoplasm]
   Genes: Slc15a1

3399. Transport of ArgSerSer, Extracellular (reversible)
   Arginyl-Seryl-Serine [cytoplasm] + H+ [cytoplasm] => Arginyl-Seryl-Serine [extracellular] + H+ [extracellular]
   Genes: Slc15a1

3400. Transport of ArgSerSer, Extracellular
   Arginyl-Seryl-Serine [extracellular] + H+ [extracellular] => Arginyl-Seryl-Serine [cytoplasm] + H+ [cytoplasm]
   Genes: Slc15a2

3401. Transport of ArgSerSer, Extracellular (reversible)
   Arginyl-Seryl-Serine [cytoplasm] + H+ [cytoplasm] => Arginyl-Seryl-Serine [extracellular] + H+ [extracellular]
   Genes: Slc15a2

3402. Transport of ArgtyrVal, Extracellular
   Argtyrval [extracellular] + H+ [extracellular] => Argtyrval [cytoplasm] + H+ [cytoplasm]
   Genes: Slc15a1

3403. Transport of ArgtyrVal, Extracellular (reversible)
   Argtyrval [cytoplasm] + H+ [cytoplasm] => Argtyrval [extracellular] + H+ [extracellular]
   Genes: Slc15a1

3404. Transport of ArgtyrVal, Extracellular
   Argtyrval [extracellular] + H+ [extracellular] => Argtyrval [cytoplasm] + H+ [cytoplasm]
   Genes: Slc15a2

3405. Transport of ArgtyrVal, Extracellular (reversible)
   Argtyrval [cytoplasm] + H+ [cytoplasm] => Argtyrval [extracellular] + H+ [extracellular]
   Genes: Slc15a2

3406. Transport of ArgValCys, Extracellular
   Arginyl-Valyl-Cysteine [extracellular] + H+ [extracellular] => Arginyl-Valyl-Cysteine [cytoplasm] + H+ [cytoplasm]
   Genes: Slc15a1

3407. Transport of ArgValCys, Extracellular (reversible)
   Arginyl-Valyl-Cysteine [cytoplasm] + H+ [cytoplasm] => Arginyl-Valyl-Cysteine [extracellular] + H+ [extracellular]
   Genes: Slc15a1

3408. Transport of ArgValCys, Extracellular
   Arginyl-Valyl-Cysteine [extracellular] + H+ [extracellular] => Arginyl-Valyl-Cysteine [cytoplasm] + H+ [cytoplasm]
   Genes: Slc15a2

3409. Transport of ArgValCys, Extracellular (reversible)
   Arginyl-Valyl-Cysteine [cytoplasm] + H+ [cytoplasm] => Arginyl-Valyl-Cysteine [extracellular] + H+ [extracellular]
   Genes: Slc15a2

3410. Transport of ArgValTrp, Extracellular
   Arginyl-Valyl-Tryptophan [extracellular] + H+ [extracellular] => Arginyl-Valyl-Tryptophan [cytoplasm] + H+ [cytoplasm]
   Genes: Slc15a1

3411. Transport of ArgValTrp, Extracellular (reversible)
   Arginyl-Valyl-Tryptophan [cytoplasm] + H+ [cytoplasm] => Arginyl-Valyl-Tryptophan [extracellular] + H+ [extracellular]
   Genes: Slc15a1

3412. Transport of ArgValTrp, Extracellular
   Arginyl-Valyl-Tryptophan [extracellular] + H+ [extracellular] => Arginyl-Valyl-Tryptophan [cytoplasm] + H+ [cytoplasm]
   Genes: Slc15a2

3413. Transport of ArgValTrp, Extracellular (reversible)
   Arginyl-Valyl-Tryptophan [cytoplasm] + H+ [cytoplasm] => Arginyl-Valyl-Tryptophan [extracellular] + H+ [extracellular]
   Genes: Slc15a2

3414. Transport of D-Arginine, Extracellular
   D-Arginine [extracellular] => D-Arginine [cytoplasm]

3415. Transport of D-Arginine, Extracellular (reversible)
   D-Arginine [cytoplasm] => D-Arginine [extracellular]

3416. Transport of L-Ascorbate by SVCT1 or SVCT2 transporter
   L-Ascorbate [extracellular] + ATP [cytoplasm] + H2O [cytoplasm] + 2 Sodium [extracellular] => ADP [cytoplasm] + L-Ascorbate [cytoplasm] + H+ [cytoplasm] + 2 Sodium [cytoplasm] + Orthophosphate [cytoplasm]
   Genes: Slc23a1
   MetaNetX MNXR138068

3417. L-ascorbate transport via proton symport (reversible)
   L-Ascorbate [cytoplasm] + Sodium [cytoplasm] => L-Ascorbate [extracellular] + Sodium [extracellular]
   Genes: Slc23a2
   MetaNetX MNXR138071

3418. Transport of L-Ascorbate by SVCT1 or SVCT2 transporter
   L-Ascorbate [extracellular] + ATP [cytoplasm] + H2O [cytoplasm] + 2 Sodium [extracellular] => ADP [cytoplasm] + L-Ascorbate [cytoplasm] + H+ [cytoplasm] + 2 Sodium [cytoplasm] + Orthophosphate [cytoplasm]
   Genes: Slc23a2
   MetaNetX MNXR138068

3419. L-ascorbate transport via proton symport (reversible)
   L-Ascorbate [cytoplasm] + Sodium [cytoplasm] => L-Ascorbate [extracellular] + Sodium [extracellular]
   Genes: Slc23a1
   MetaNetX MNXR138071

3420. L-ascorbate transport via facilitated diffusion
   L-Ascorbate [extracellular] => L-Ascorbate [cytoplasm]
   MetaNetX MNXR138070

3421. L-ascorbate transport via facilitated diffusion (reversible)
   L-Ascorbate [cytoplasm] => L-Ascorbate [extracellular]
   MetaNetX MNXR138070

3422. L-ascorbate transport via proton symport
   L-Ascorbate [extracellular] + Sodium [extracellular] => L-Ascorbate [cytoplasm] + Sodium [cytoplasm]
   Genes: Slc23a2
   MetaNetX MNXR138071

3423. L-ascorbate transport via proton symport
   L-Ascorbate [extracellular] + Sodium [extracellular] => L-Ascorbate [cytoplasm] + Sodium [cytoplasm]
   Genes: Slc23a1
   MetaNetX MNXR138071

3424. L-ascorbate transport via proton symport (1:2 ascb/na ratio)
   L-Ascorbate [extracellular] + 2 Sodium [extracellular] => L-Ascorbate [cytoplasm] + 2 Sodium [cytoplasm]
   Genes: Slc23a1
   MetaNetX MNXR138072

3425. Transport of AsnAsnArg, Extracellular
   Asparaginyl-Asparaginyl-Arginine [extracellular] + H+ [extracellular] => Asparaginyl-Asparaginyl-Arginine [cytoplasm] + H+ [cytoplasm]
   Genes: Slc15a1

3426. Transport of AsnAsnArg, Extracellular (reversible)
   Asparaginyl-Asparaginyl-Arginine [cytoplasm] + H+ [cytoplasm] => Asparaginyl-Asparaginyl-Arginine [extracellular] + H+ [extracellular]
   Genes: Slc15a1

3427. Transport of AsnAsnArg, Extracellular
   Asparaginyl-Asparaginyl-Arginine [extracellular] + H+ [extracellular] => Asparaginyl-Asparaginyl-Arginine [cytoplasm] + H+ [cytoplasm]
   Genes: Slc15a2

3428. Transport of AsnAsnArg, Extracellular (reversible)
   Asparaginyl-Asparaginyl-Arginine [cytoplasm] + H+ [cytoplasm] => Asparaginyl-Asparaginyl-Arginine [extracellular] + H+ [extracellular]
   Genes: Slc15a2

3429. Transport of AsnCysCys, Extracellular
   Asparaginyl-Cysteinyl-Cysteine [extracellular] + H+ [extracellular] => Asparaginyl-Cysteinyl-Cysteine [cytoplasm] + H+ [cytoplasm]
   Genes: Slc15a1

3430. Transport of AsnCysCys, Extracellular (reversible)
   Asparaginyl-Cysteinyl-Cysteine [cytoplasm] + H+ [cytoplasm] => Asparaginyl-Cysteinyl-Cysteine [extracellular] + H+ [extracellular]
   Genes: Slc15a1

3431. Transport of AsnCysCys, Extracellular
   Asparaginyl-Cysteinyl-Cysteine [extracellular] + H+ [extracellular] => Asparaginyl-Cysteinyl-Cysteine [cytoplasm] + H+ [cytoplasm]
   Genes: Slc15a2

3432. Transport of AsnCysCys, Extracellular (reversible)
   Asparaginyl-Cysteinyl-Cysteine [cytoplasm] + H+ [cytoplasm] => Asparaginyl-Cysteinyl-Cysteine [extracellular] + H+ [extracellular]
   Genes: Slc15a2

3433. Transport of AsnMetPro, Extracellular
   Asparaginyl-Methionyl-Proline [extracellular] + H+ [extracellular] => Asparaginyl-Methionyl-Proline [cytoplasm] + H+ [cytoplasm]
   Genes: Slc15a1

3434. Transport of AsnMetPro, Extracellular (reversible)
   Asparaginyl-Methionyl-Proline [cytoplasm] + H+ [cytoplasm] => Asparaginyl-Methionyl-Proline [extracellular] + H+ [extracellular]
   Genes: Slc15a1

3435. Transport of AsnMetPro, Extracellular
   Asparaginyl-Methionyl-Proline [extracellular] + H+ [extracellular] => Asparaginyl-Methionyl-Proline [cytoplasm] + H+ [cytoplasm]
   Genes: Slc15a2

3436. Transport of AsnMetPro, Extracellular (reversible)
   Asparaginyl-Methionyl-Proline [cytoplasm] + H+ [cytoplasm] => Asparaginyl-Methionyl-Proline [extracellular] + H+ [extracellular]
   Genes: Slc15a2

3437. Transport of AsnPheAsp, Extracellular
   Asparaginyl-Phenylalanyl-Aspartate [extracellular] + H+ [extracellular] => Asparaginyl-Phenylalanyl-Aspartate [cytoplasm] + H+ [cytoplasm]
   Genes: Slc15a1

3438. Transport of AsnPheAsp, Extracellular (reversible)
   Asparaginyl-Phenylalanyl-Aspartate [cytoplasm] + H+ [cytoplasm] => Asparaginyl-Phenylalanyl-Aspartate [extracellular] + H+ [extracellular]
   Genes: Slc15a1

3439. Transport of AsnPheAsp, Extracellular
   Asparaginyl-Phenylalanyl-Aspartate [extracellular] + H+ [extracellular] => Asparaginyl-Phenylalanyl-Aspartate [cytoplasm] + H+ [cytoplasm]
   Genes: Slc15a2

3440. Transport of AsnPheAsp, Extracellular (reversible)
   Asparaginyl-Phenylalanyl-Aspartate [cytoplasm] + H+ [cytoplasm] => Asparaginyl-Phenylalanyl-Aspartate [extracellular] + H+ [extracellular]
   Genes: Slc15a2

3441. Transport of AsnPheCys, Extracellular
   Asparaginyl-Phenylalanyl-Cysteine [extracellular] + H+ [extracellular] => Asparaginyl-Phenylalanyl-Cysteine [cytoplasm] + H+ [cytoplasm]
   Genes: Slc15a1

3442. Transport of AsnPheCys, Extracellular (reversible)
   Asparaginyl-Phenylalanyl-Cysteine [cytoplasm] + H+ [cytoplasm] => Asparaginyl-Phenylalanyl-Cysteine [extracellular] + H+ [extracellular]
   Genes: Slc15a1

3443. Transport of AsnPheCys, Extracellular
   Asparaginyl-Phenylalanyl-Cysteine [extracellular] + H+ [extracellular] => Asparaginyl-Phenylalanyl-Cysteine [cytoplasm] + H+ [cytoplasm]
   Genes: Slc15a2

3444. Transport of AsnPheCys, Extracellular (reversible)
   Asparaginyl-Phenylalanyl-Cysteine [cytoplasm] + H+ [cytoplasm] => Asparaginyl-Phenylalanyl-Cysteine [extracellular] + H+ [extracellular]
   Genes: Slc15a2

3445. Transport of AsntyrGly, Extracellular
   Asparaginyl-Tyrosyl-Glycine [extracellular] + H+ [extracellular] => Asparaginyl-Tyrosyl-Glycine [cytoplasm] + H+ [cytoplasm]
   Genes: Slc15a1

3446. Transport of AsntyrGly, Extracellular (reversible)
   Asparaginyl-Tyrosyl-Glycine [cytoplasm] + H+ [cytoplasm] => Asparaginyl-Tyrosyl-Glycine [extracellular] + H+ [extracellular]
   Genes: Slc15a1

3447. Transport of AsntyrGly, Extracellular
   Asparaginyl-Tyrosyl-Glycine [extracellular] + H+ [extracellular] => Asparaginyl-Tyrosyl-Glycine [cytoplasm] + H+ [cytoplasm]
   Genes: Slc15a2

3448. Transport of AsntyrGly, Extracellular (reversible)
   Asparaginyl-Tyrosyl-Glycine [cytoplasm] + H+ [cytoplasm] => Asparaginyl-Tyrosyl-Glycine [extracellular] + H+ [extracellular]
   Genes: Slc15a2

3449. Transport of AsntyrPhe, Extracellular
   Asparaginyl-Tyrosyl-Phenylalanine [extracellular] + H+ [extracellular] => Asparaginyl-Tyrosyl-Phenylalanine [cytoplasm] + H+ [cytoplasm]
   Genes: Slc15a1

3450. Transport of AsntyrPhe, Extracellular (reversible)
   Asparaginyl-Tyrosyl-Phenylalanine [cytoplasm] + H+ [cytoplasm] => Asparaginyl-Tyrosyl-Phenylalanine [extracellular] + H+ [extracellular]
   Genes: Slc15a1

3451. Transport of AsntyrPhe, Extracellular
   Asparaginyl-Tyrosyl-Phenylalanine [extracellular] + H+ [extracellular] => Asparaginyl-Tyrosyl-Phenylalanine [cytoplasm] + H+ [cytoplasm]
   Genes: Slc15a2

3452. Transport of AsntyrPhe, Extracellular (reversible)
   Asparaginyl-Tyrosyl-Phenylalanine [cytoplasm] + H+ [cytoplasm] => Asparaginyl-Tyrosyl-Phenylalanine [extracellular] + H+ [extracellular]
   Genes: Slc15a2

3453. Transport of AsntyrThr, Extracellular
   Asparaginyl-Tyrosyl-Threonine [extracellular] + H+ [extracellular] => Asparaginyl-Tyrosyl-Threonine [cytoplasm] + H+ [cytoplasm]
   Genes: Slc15a1

Subsystem: Transport, extracellular